# Nitrogen cycle - Pseudodesulfovibrio portus
KEGG pathway ppor01310
Organism: Pseudodesulfovibrio portus (Prokaryotes > Bacteria > Thermodesulfobacteriota > Pseudodesulfovibrio)
Projected from a reference pathway through KEGG orthologs, so not all of it need apply to this organism.
Class: Pathway map

[Reactions]
Nitrogen => Ammonia. 16 ATP + Nitrogen + 8 Reduced ferredoxin + 8 H+ + 16 H2O <=> 16 Orthophosphate + 16 ADP + 8 Oxidized ferredoxin + 2 Ammonia + Hydrogen (R05185, EC 1.18.6.1). Catalysed by nitrogenase molybdenum-iron protein alpha chain: nifD (JCM14722_09810); nitrogenase iron protein NifH: nifH (JCM14722_09840); nitrogenase molybdenum-iron protein beta chain: nifK (JCM14722_09800).
Hydroxylamine => Nitrite. Hydroxylamine + H2O + 4 Ferricytochrome c <=> Nitrite + 4 Ferrocytochrome c + 5 H+ (R10164, EC 1.7.2.6). Catalysed by hydroxylamine dehydrogenase: JCM14722_11600.

[Modules complete in this genome]
Nitrogen fixation, nitrogen => ammonia (M00175)
